Transport in an organism or community that the file does not name (part 32 of 101)
Subsystem of modelKMX_HSA (edkerk/pcSecYeastSpecies), a genome-scale metabolic model of an organism or community that the file does not name. It holds 21474 reactions and 269 genes.
The model file names no subsystems; reactions are grouped by the subsystem or pathway that their identifiers have in BiGG, VMH, KEGG or MetaCyc, so a group may be only a fragment of its pathway.

- KLMA_80054_COP_coated [endoplasmic reticulum] → KLMA 80054 COP coated [cytoplasm]. KLMA_80054_COPII_common_ERGLA_Sec12p_Sar1p_Sec23p_Sec24p_Erv29p COPII formation, no gene assigned.
- H2O [cytoplasm] + GTP [cytoplasm] + KLMA 80054 COP coated [cytoplasm] → H+ [cytoplasm] + phosphate [cytoplasm] + GDP [cytoplasm] + KLMA_80054[Golgi] [Golgi]. KLMA_80054_COPII_common_ERGLA_Ypt1p_Uso1p_bug1p_Bet3p_Bet5p_Trs20p_Trs23p_Trs31p_Trs33p COPII fusion, no gene assigned.
- H2O[endoplasmic reticulum] + KLMA_80062_G3M9 [endoplasmic reticulum] → D-glucose[endoplasmic reticulum] + KLMA_80062_G2M9 [endoplasmic reticulum]. KLMA_80062_ERNG_FLI_NG_Cwh41p_complex ER Glycan trimming I, no gene assigned.
- H2O[endoplasmic reticulum] + KLMA_80062_G2M9 [endoplasmic reticulum] → D-glucose[endoplasmic reticulum] + KLMA_80062_G1M9 [endoplasmic reticulum]. KLMA_80062_ERNG_FLII_NG_Rot2p_complex ER Glycan trimming II, no gene assigned.
- H2O[endoplasmic reticulum] + KLMA_80062_G1M9 [endoplasmic reticulum] → D-glucose[endoplasmic reticulum] + KLMA_80062_M9 [endoplasmic reticulum]. KLMA_80062_ERNG_FLIII_NG_Rot2p_complex ER Glycan trimming III, no gene assigned.
- H2O[endoplasmic reticulum] + KLMA_80062_M9 [endoplasmic reticulum] → D-mannose [endoplasmic reticulum] + KLMA_80062_M8 [endoplasmic reticulum]. KLMA_80062_ERNG_FLIV_NG_Mns1p_complex ER demanosylation I, no gene assigned.
- H2O[endoplasmic reticulum] + GTP [endoplasmic reticulum] + KLMA_80062_M8 [endoplasmic reticulum] → H+[endoplasmic reticulum] + GDP [endoplasmic reticulum] + phosphate [endoplasmic reticulum] + KLMA_80062_M8_COP_coated [endoplasmic reticulum]. KLMA_80062_M8_COPII_TransM_ERGL1B_sec_Sec12p_Sar1p_Sec23p_Sec24p_Bet1p_Bos1p_complex Pre budding complex forming for soluble proteins, no gene assigned.
- KLMA_80062_M8_COP_coated [endoplasmic reticulum] → KLMA 80062 M8 COP coated [cytoplasm]. KLMA_80062_M8_COPII_common_ERGLA_Sec12p_Sar1p_Sec23p_Sec24p_Erv29p COPII formation, no gene assigned.
- H2O [cytoplasm] + GTP [cytoplasm] + KLMA 80062 M8 COP coated [cytoplasm] → H+ [cytoplasm] + phosphate [cytoplasm] + GDP [cytoplasm] + KLMA 80062 M8[Golgi] [Golgi]. KLMA_80062_M8_COPII_common_ERGLA_Ypt1p_Uso1p_bug1p_Bet3p_Bet5p_Trs20p_Trs23p_Trs31p_Trs33p COPII fusion, no gene assigned.
- 19 H2O[endoplasmic reticulum] + 19 ATP [endoplasmic reticulum] + KLMA_80062_M9 [endoplasmic reticulum] → 19 H+[endoplasmic reticulum] + 19 phosphate [endoplasmic reticulum] + 19 ADP [endoplasmic reticulum] + KLMA_80062_M9_misf [endoplasmic reticulum]. KLMA 80062 M9 ERAD misfold sec Kar2p complex, no gene assigned.
- H2O[endoplasmic reticulum] + KLMA_80062_M9_misf_G1 [endoplasmic reticulum] → D-mannose [endoplasmic reticulum] + KLMA_80062_M9_misf_G2 [endoplasmic reticulum]. KLMA_80062_M9_ER demanosylation_s_ERAD3A_sec_Mns1p_complex, no gene assigned.
- H2O[endoplasmic reticulum] + KLMA_80062_M9_misf_G2 [endoplasmic reticulum] → D-mannose [endoplasmic reticulum] + KLMA_80062_M9_misf_G3 [endoplasmic reticulum]. KLMA_80062_M9_ERNG_FL_NG_Htm1p_Pdi1P complex ER demanosylation, no gene assigned.
- 190 H2O[endoplasmic reticulum] + 190 ATP [endoplasmic reticulum] + KLMA_80062_M9_misf2 [endoplasmic reticulum] → 190 H+[endoplasmic reticulum] + 190 phosphate [endoplasmic reticulum] + 190 ADP [endoplasmic reticulum] + KLMA_80062_M9_misfolding_acc [endoplasmic reticulum]. KLMA 80062 M9 cycle accumulation sec acc kar2p complex, no gene assigned.
- 14 H2O[endoplasmic reticulum] + 14 ATP [endoplasmic reticulum] + KLMA_80063_OG_M1 [endoplasmic reticulum] → 14 H+[endoplasmic reticulum] + 14 phosphate [endoplasmic reticulum] + 14 ADP [endoplasmic reticulum] + KLMA_80063_OG_M1_misf [endoplasmic reticulum]. KLMA 80063 OG M1 ERAD misfold sec Kar2p complex, no gene assigned.
- 140 H2O[endoplasmic reticulum] + 140 ATP [endoplasmic reticulum] + KLMA_80063_OG_M1_misf2 [endoplasmic reticulum] → 140 H+[endoplasmic reticulum] + 140 phosphate [endoplasmic reticulum] + 140 ADP [endoplasmic reticulum] + KLMA_80063_OG_M1_misfolding_acc [endoplasmic reticulum]. KLMA 80063 OG M1 cycle accumulation sec acc kar2p complex, no gene assigned.
- H2O[endoplasmic reticulum] + GTP [endoplasmic reticulum] + KLMA_80063_OG_M1 [endoplasmic reticulum] → H+[endoplasmic reticulum] + GDP [endoplasmic reticulum] + phosphate [endoplasmic reticulum] + KLMA_80063_OG_M1_COP_coated [endoplasmic reticulum]. KLMA_80063_OG_M1_COPII_TransM_ERGL1B_sec_Sec12p_Sar1p_Sec23p_Sec24p_Bet1p_Bos1p_complex Pre budding complex forming for soluble proteins, no gene assigned.
- KLMA_80063_OG_M1_COP_coated [endoplasmic reticulum] → KLMA 80063 OG M1 COP coated [cytoplasm]. KLMA_80063_OG_M1_COPII_common_ERGLA_Sec12p_Sar1p_Sec23p_Sec24p_Erv29p COPII formation, no gene assigned.
- H2O [cytoplasm] + GTP [cytoplasm] + KLMA 80063 OG M1 COP coated [cytoplasm] → H+ [cytoplasm] + phosphate [cytoplasm] + GDP [cytoplasm] + KLMA 80063 OG M1[Golgi] [Golgi]. KLMA_80063_OG_M1_COPII_common_ERGLA_Ypt1p_Uso1p_bug1p_Bet3p_Bet5p_Trs20p_Trs23p_Trs31p_Trs33p COPII fusion, no gene assigned.
- H2O[endoplasmic reticulum] + KLMA_80064_G3M9 [endoplasmic reticulum] → D-glucose[endoplasmic reticulum] + KLMA_80064_G2M9 [endoplasmic reticulum]. KLMA_80064_ERNG_FLI_NG_Cwh41p_complex ER Glycan trimming I, no gene assigned.
- H2O[endoplasmic reticulum] + KLMA_80064_G2M9 [endoplasmic reticulum] → D-glucose[endoplasmic reticulum] + KLMA_80064_G1M9 [endoplasmic reticulum]. KLMA_80064_ERNG_FLII_NG_Rot2p_complex ER Glycan trimming II, no gene assigned.
- H2O[endoplasmic reticulum] + KLMA_80064_G1M9 [endoplasmic reticulum] → D-glucose[endoplasmic reticulum] + KLMA_80064_M9 [endoplasmic reticulum]. KLMA_80064_ERNG_FLIII_NG_Rot2p_complex ER Glycan trimming III, no gene assigned.
- H2O[endoplasmic reticulum] + KLMA_80064_M9 [endoplasmic reticulum] → D-mannose [endoplasmic reticulum] + KLMA_80064_M8 [endoplasmic reticulum]. KLMA_80064_ERNG_FLIV_NG_Mns1p_complex ER demanosylation I, no gene assigned.
- H2O[endoplasmic reticulum] + GTP [endoplasmic reticulum] + KLMA_80064_M8 [endoplasmic reticulum] → H+[endoplasmic reticulum] + GDP [endoplasmic reticulum] + phosphate [endoplasmic reticulum] + KLMA_80064_M8_COP_coated [endoplasmic reticulum]. KLMA_80064_M8_COPII_TransM_ERGL1B_sec_Sec12p_Sar1p_Sec23p_Sec24p_Bet1p_Bos1p_complex Pre budding complex forming for soluble proteins, no gene assigned.
- KLMA_80064_M8_COP_coated [endoplasmic reticulum] → KLMA 80064 M8 COP coated [cytoplasm]. KLMA_80064_M8_COPII_common_ERGLA_Sec12p_Sar1p_Sec23p_Sec24p_Erv29p COPII formation, no gene assigned.
- H2O [cytoplasm] + GTP [cytoplasm] + KLMA 80064 M8 COP coated [cytoplasm] → H+ [cytoplasm] + phosphate [cytoplasm] + GDP [cytoplasm] + KLMA 80064 M8[Golgi] [Golgi]. KLMA_80064_M8_COPII_common_ERGLA_Ypt1p_Uso1p_bug1p_Bet3p_Bet5p_Trs20p_Trs23p_Trs31p_Trs33p COPII fusion, no gene assigned.
- 19 H2O[endoplasmic reticulum] + 19 ATP [endoplasmic reticulum] + KLMA_80064_M9 [endoplasmic reticulum] → 19 H+[endoplasmic reticulum] + 19 phosphate [endoplasmic reticulum] + 19 ADP [endoplasmic reticulum] + KLMA_80064_M9_misf [endoplasmic reticulum]. KLMA 80064 M9 ERAD misfold sec Kar2p complex, no gene assigned.
- H2O[endoplasmic reticulum] + KLMA_80064_M9_misf_G1 [endoplasmic reticulum] → D-mannose [endoplasmic reticulum] + KLMA_80064_M9_misf_G2 [endoplasmic reticulum]. KLMA_80064_M9_ER demanosylation_s_ERAD3A_sec_Mns1p_complex, no gene assigned.
- H2O[endoplasmic reticulum] + KLMA_80064_M9_misf_G2 [endoplasmic reticulum] → D-mannose [endoplasmic reticulum] + KLMA_80064_M9_misf_G3 [endoplasmic reticulum]. KLMA_80064_M9_ERNG_FL_NG_Htm1p_Pdi1P complex ER demanosylation, no gene assigned.
- 190 H2O[endoplasmic reticulum] + 190 ATP [endoplasmic reticulum] + KLMA_80064_M9_misf2 [endoplasmic reticulum] → 190 H+[endoplasmic reticulum] + 190 phosphate [endoplasmic reticulum] + 190 ADP [endoplasmic reticulum] + KLMA_80064_M9_misfolding_acc [endoplasmic reticulum]. KLMA 80064 M9 cycle accumulation sec acc kar2p complex, no gene assigned.
- 8 H2O[endoplasmic reticulum] + 8 ATP [endoplasmic reticulum] + KLMA_80068 [endoplasmic reticulum] → 8 H+[endoplasmic reticulum] + 8 phosphate [endoplasmic reticulum] + 8 ADP [endoplasmic reticulum] + KLMA_80068_misf [endoplasmic reticulum]. KLMA 80068 ERAD misfold sec Kar2p complex, no gene assigned.
- 80 H2O[endoplasmic reticulum] + 80 ATP [endoplasmic reticulum] + KLMA_80068_misf2 [endoplasmic reticulum] → 80 H+[endoplasmic reticulum] + 80 phosphate [endoplasmic reticulum] + 80 ADP [endoplasmic reticulum] + KLMA_80068_misfolding_acc [endoplasmic reticulum]. KLMA 80068 cycle accumulation sec acc kar2p complex, no gene assigned.
- 6-O-2-O-((2-aminoethyl)phosphoryl)-alpha-D-mannosyl-(1-2)-{alpha-D-mannosyl-2-O-((2-aminoethyl)phosphoryl)-(1-2)-alpha-D-mannosyl-(1-6)-2-O-((2-aminoethyl)phosphoryl)-alpha-D-mannosyl-(1-4)-alpha-D-glucosaminyl}-O-acyl-1-phosphatidyl-1D-myo-inositol [endoplasmic reticulum] + KLMA_60419 [endoplasmic reticulum] → H2O[endoplasmic reticulum] + KLMA_60419_GPI_G1 [endoplasmic reticulum]. KLMA_60419_GPI_the luminal part of the protein is attached to a GPI anchor via a phosphoethanolaminethe luminal part of the protein is attached to a GPI anchor via a phosphoethanolamine_GPIR_complex, no gene assigned.
- KLMA_60419_GPI_G1 [endoplasmic reticulum] → palmitate [endoplasmic reticulum membrane] + KLMA_60419_GPI_G2 [endoplasmic reticulum]. KLMA_60419_GPI_removes the acyl chain from the inositol_Bst1p, no gene assigned.
- H2O[endoplasmic reticulum] + GTP [endoplasmic reticulum] + KLMA_80068 [endoplasmic reticulum] → H+[endoplasmic reticulum] + GDP [endoplasmic reticulum] + phosphate [endoplasmic reticulum] + KLMA_80068_COP_coated [endoplasmic reticulum]. KLMA_80068_COPII_TransM_ERGL1B_sec_Sec12p_Sar1p_Sec23p_Sec24p_Bet1p_Bos1p_complex Pre budding complex forming for soluble proteins, no gene assigned.
- KLMA_80068_COP_coated [endoplasmic reticulum] → KLMA 80068 COP coated [cytoplasm]. KLMA_80068_COPII_common_ERGLA_Sec12p_Sar1p_Sec23p_Sec24p_Erv29p COPII formation, no gene assigned.
- H2O [cytoplasm] + GTP [cytoplasm] + KLMA 80068 COP coated [cytoplasm] → H+ [cytoplasm] + phosphate [cytoplasm] + GDP [cytoplasm] + KLMA_80068[Golgi] [Golgi]. KLMA_80068_COPII_common_ERGLA_Ypt1p_Uso1p_bug1p_Bet3p_Bet5p_Trs20p_Trs23p_Trs31p_Trs33p COPII fusion, no gene assigned.
- 5 H2O[endoplasmic reticulum] + KLMA_80071_OG_M1_G3M9 [endoplasmic reticulum] → 5 D-glucose[endoplasmic reticulum] + KLMA_80071_OG_M1_G2M9 [endoplasmic reticulum]. KLMA_80071_OG_M1_ERNG_FLI_NG_Cwh41p_complex ER Glycan trimming I, no gene assigned.
- 5 H2O[endoplasmic reticulum] + KLMA_80071_OG_M1_G2M9 [endoplasmic reticulum] → 5 D-glucose[endoplasmic reticulum] + KLMA_80071_OG_M1_G1M9 [endoplasmic reticulum]. KLMA_80071_OG_M1_ERNG_FLII_NG_Rot2p_complex ER Glycan trimming II, no gene assigned.
- 5 H2O[endoplasmic reticulum] + KLMA_80071_OG_M1_G1M9 [endoplasmic reticulum] → 5 D-glucose[endoplasmic reticulum] + KLMA_80071_OG_M1_M9 [endoplasmic reticulum]. KLMA_80071_OG_M1_ERNG_FLIII_NG_Rot2p_complex ER Glycan trimming III, no gene assigned.
- 5 H2O[endoplasmic reticulum] + KLMA_80071_OG_M1_M9 [endoplasmic reticulum] → 5 D-mannose [endoplasmic reticulum] + KLMA_80071_OG_M1_M8 [endoplasmic reticulum]. KLMA_80071_OG_M1_ERNG_FLIV_NG_Mns1p_complex ER demanosylation I, no gene assigned.
- H2O[endoplasmic reticulum] + GTP [endoplasmic reticulum] + KLMA_80071_OG_M1_M8 [endoplasmic reticulum] → H+[endoplasmic reticulum] + GDP [endoplasmic reticulum] + phosphate [endoplasmic reticulum] + KLMA_80071_OG_M1_M8_COP_coated [endoplasmic reticulum]. KLMA_80071_OG_M1_M8_COPII_TransM_ERGL1B_sec_Sec12p_Sar1p_Sec23p_Sec24p_Bet1p_Bos1p_complex Pre budding complex forming for soluble proteins, no gene assigned.
- KLMA_80071_OG_M1_M8_COP_coated [endoplasmic reticulum] → KLMA 80071 OG M1 M8 COP coated [cytoplasm]. KLMA_80071_OG_M1_M8_COPII_common_ERGLA_Sec12p_Sar1p_Sec23p_Sec24p_Erv29p COPII formation, no gene assigned.
- H2O [cytoplasm] + GTP [cytoplasm] + KLMA 80071 OG M1 M8 COP coated [cytoplasm] → H+ [cytoplasm] + phosphate [cytoplasm] + GDP [cytoplasm] + KLMA 80071 OG M1 M8[Golgi] [Golgi]. KLMA_80071_OG_M1_M8_COPII_common_ERGLA_Ypt1p_Uso1p_bug1p_Bet3p_Bet5p_Trs20p_Trs23p_Trs31p_Trs33p COPII fusion, no gene assigned.
- 15 H2O[endoplasmic reticulum] + 15 ATP [endoplasmic reticulum] + KLMA_80071_OG_M1_M9 [endoplasmic reticulum] → 15 H+[endoplasmic reticulum] + 15 phosphate [endoplasmic reticulum] + 15 ADP [endoplasmic reticulum] + KLMA_80071_OG_M1_M9_misf [endoplasmic reticulum]. KLMA 80071 OG M1 M9 ERAD misfold sec Kar2p complex, no gene assigned.
- 5 H2O[endoplasmic reticulum] + KLMA_80071_OG_M1_M9_misf_G1 [endoplasmic reticulum] → 5 D-mannose [endoplasmic reticulum] + KLMA_80071_OG_M1_M9_misf_G2 [endoplasmic reticulum]. KLMA_80071_OG_M1_M9_ER demanosylation_s_ERAD3A_sec_Mns1p_complex, no gene assigned.
- 5 H2O[endoplasmic reticulum] + KLMA_80071_OG_M1_M9_misf_G2 [endoplasmic reticulum] → 5 D-mannose [endoplasmic reticulum] + KLMA_80071_OG_M1_M9_misf_G3 [endoplasmic reticulum]. KLMA_80071_OG_M1_M9_ERNG_FL_NG_Htm1p_Pdi1P complex ER demanosylation, no gene assigned.
- 150 H2O[endoplasmic reticulum] + 150 ATP [endoplasmic reticulum] + KLMA_80071_OG_M1_M9_misf2 [endoplasmic reticulum] → 150 H+[endoplasmic reticulum] + 150 phosphate [endoplasmic reticulum] + 150 ADP [endoplasmic reticulum] + KLMA_80071_OG_M1_M9_misfolding_acc [endoplasmic reticulum]. KLMA 80071 OG M1 M9 cycle accumulation sec acc kar2p complex, no gene assigned.
- 3 H2O[endoplasmic reticulum] + KLMA_80074_G3M9 [endoplasmic reticulum] → 3 D-glucose[endoplasmic reticulum] + KLMA_80074_G2M9 [endoplasmic reticulum]. KLMA_80074_ERNG_FLI_NG_Cwh41p_complex ER Glycan trimming I, no gene assigned.
- 3 H2O[endoplasmic reticulum] + KLMA_80074_G2M9 [endoplasmic reticulum] → 3 D-glucose[endoplasmic reticulum] + KLMA_80074_G1M9 [endoplasmic reticulum]. KLMA_80074_ERNG_FLII_NG_Rot2p_complex ER Glycan trimming II, no gene assigned.
- 3 H2O[endoplasmic reticulum] + KLMA_80074_G1M9 [endoplasmic reticulum] → 3 D-glucose[endoplasmic reticulum] + KLMA_80074_M9 [endoplasmic reticulum]. KLMA_80074_ERNG_FLIII_NG_Rot2p_complex ER Glycan trimming III, no gene assigned.
- 3 H2O[endoplasmic reticulum] + KLMA_80074_M9 [endoplasmic reticulum] → 3 D-mannose [endoplasmic reticulum] + KLMA_80074_M8 [endoplasmic reticulum]. KLMA_80074_ERNG_FLIV_NG_Mns1p_complex ER demanosylation I, no gene assigned.
- H2O[endoplasmic reticulum] + GTP [endoplasmic reticulum] + KLMA_80074_M8 [endoplasmic reticulum] → H+[endoplasmic reticulum] + GDP [endoplasmic reticulum] + phosphate [endoplasmic reticulum] + KLMA_80074_M8_COP_coated [endoplasmic reticulum]. KLMA_80074_M8_COPII_TransM_ERGL1B_sec_Sec12p_Sar1p_Sec23p_Sec24p_Bet1p_Bos1p_complex Pre budding complex forming for soluble proteins, no gene assigned.
- KLMA_80074_M8_COP_coated [endoplasmic reticulum] → KLMA 80074 M8 COP coated [cytoplasm]. KLMA_80074_M8_COPII_common_ERGLA_Sec12p_Sar1p_Sec23p_Sec24p_Erv29p COPII formation, no gene assigned.
- H2O [cytoplasm] + GTP [cytoplasm] + KLMA 80074 M8 COP coated [cytoplasm] → H+ [cytoplasm] + phosphate [cytoplasm] + GDP [cytoplasm] + KLMA 80074 M8[Golgi] [Golgi]. KLMA_80074_M8_COPII_common_ERGLA_Ypt1p_Uso1p_bug1p_Bet3p_Bet5p_Trs20p_Trs23p_Trs31p_Trs33p COPII fusion, no gene assigned.
- 13 H2O[endoplasmic reticulum] + 13 ATP [endoplasmic reticulum] + KLMA_80074_M9 [endoplasmic reticulum] → 13 H+[endoplasmic reticulum] + 13 phosphate [endoplasmic reticulum] + 13 ADP [endoplasmic reticulum] + KLMA_80074_M9_misf [endoplasmic reticulum]. KLMA 80074 M9 ERAD misfold sec Kar2p complex, no gene assigned.
- 3 H2O[endoplasmic reticulum] + KLMA_80074_M9_misf_G1 [endoplasmic reticulum] → 3 D-mannose [endoplasmic reticulum] + KLMA_80074_M9_misf_G2 [endoplasmic reticulum]. KLMA_80074_M9_ER demanosylation_s_ERAD3A_sec_Mns1p_complex, no gene assigned.
- 3 H2O[endoplasmic reticulum] + KLMA_80074_M9_misf_G2 [endoplasmic reticulum] → 3 D-mannose [endoplasmic reticulum] + KLMA_80074_M9_misf_G3 [endoplasmic reticulum]. KLMA_80074_M9_ERNG_FL_NG_Htm1p_Pdi1P complex ER demanosylation, no gene assigned.
- 130 H2O[endoplasmic reticulum] + 130 ATP [endoplasmic reticulum] + KLMA_80074_M9_misf2 [endoplasmic reticulum] → 130 H+[endoplasmic reticulum] + 130 phosphate [endoplasmic reticulum] + 130 ADP [endoplasmic reticulum] + KLMA_80074_M9_misfolding_acc [endoplasmic reticulum]. KLMA 80074 M9 cycle accumulation sec acc kar2p complex, no gene assigned.
- 14 H2O[endoplasmic reticulum] + 14 ATP [endoplasmic reticulum] + KLMA_80101 [endoplasmic reticulum] → 14 H+[endoplasmic reticulum] + 14 phosphate [endoplasmic reticulum] + 14 ADP [endoplasmic reticulum] + KLMA_80101_misf [endoplasmic reticulum]. KLMA 80101 ERAD misfold sec Kar2p complex, no gene assigned.
- 140 H2O[endoplasmic reticulum] + 140 ATP [endoplasmic reticulum] + KLMA_80101_misf2 [endoplasmic reticulum] → 140 H+[endoplasmic reticulum] + 140 phosphate [endoplasmic reticulum] + 140 ADP [endoplasmic reticulum] + KLMA_80101_misfolding_acc [endoplasmic reticulum]. KLMA 80101 cycle accumulation sec acc kar2p complex, no gene assigned.
- H2O[endoplasmic reticulum] + GTP [endoplasmic reticulum] + KLMA_80101 [endoplasmic reticulum] → H+[endoplasmic reticulum] + GDP [endoplasmic reticulum] + phosphate [endoplasmic reticulum] + KLMA_80101_COP_coated [endoplasmic reticulum]. KLMA_80101_COPII_TransM_ERGL1B_sec_Sec12p_Sar1p_Sec23p_Sec24p_Bet1p_Bos1p_complex Pre budding complex forming for soluble proteins, no gene assigned.
- KLMA_80101_COP_coated [endoplasmic reticulum] → KLMA 80101 COP coated [cytoplasm]. KLMA_80101_COPII_common_ERGLA_Sec12p_Sar1p_Sec23p_Sec24p_Erv29p COPII formation, no gene assigned.
- H2O [cytoplasm] + GTP [cytoplasm] + KLMA 80101 COP coated [cytoplasm] → H+ [cytoplasm] + phosphate [cytoplasm] + GDP [cytoplasm] + KLMA_80101[Golgi] [Golgi]. KLMA_80101_COPII_common_ERGLA_Ypt1p_Uso1p_bug1p_Bet3p_Bet5p_Trs20p_Trs23p_Trs31p_Trs33p COPII fusion, no gene assigned.
- 2 H2O[endoplasmic reticulum] + KLMA_80106_G3M9 [endoplasmic reticulum] → 2 D-glucose[endoplasmic reticulum] + KLMA_80106_G2M9 [endoplasmic reticulum]. KLMA_80106_ERNG_FLI_NG_Cwh41p_complex ER Glycan trimming I, no gene assigned.
- 2 H2O[endoplasmic reticulum] + KLMA_80106_G2M9 [endoplasmic reticulum] → 2 D-glucose[endoplasmic reticulum] + KLMA_80106_G1M9 [endoplasmic reticulum]. KLMA_80106_ERNG_FLII_NG_Rot2p_complex ER Glycan trimming II, no gene assigned.
- 2 H2O[endoplasmic reticulum] + KLMA_80106_G1M9 [endoplasmic reticulum] → 2 D-glucose[endoplasmic reticulum] + KLMA_80106_M9 [endoplasmic reticulum]. KLMA_80106_ERNG_FLIII_NG_Rot2p_complex ER Glycan trimming III, no gene assigned.
- 2 H2O[endoplasmic reticulum] + KLMA_80106_M9 [endoplasmic reticulum] → 2 D-mannose [endoplasmic reticulum] + KLMA_80106_M8 [endoplasmic reticulum]. KLMA_80106_ERNG_FLIV_NG_Mns1p_complex ER demanosylation I, no gene assigned.
- H2O[endoplasmic reticulum] + GTP [endoplasmic reticulum] + KLMA_80106_M8 [endoplasmic reticulum] → H+[endoplasmic reticulum] + GDP [endoplasmic reticulum] + phosphate [endoplasmic reticulum] + KLMA_80106_M8_COP_coated [endoplasmic reticulum]. KLMA_80106_M8_COPII_TransM_ERGL1B_sec_Sec12p_Sar1p_Sec23p_Sec24p_Bet1p_Bos1p_complex Pre budding complex forming for soluble proteins, no gene assigned.
- KLMA_80106_M8_COP_coated [endoplasmic reticulum] → KLMA 80106 M8 COP coated [cytoplasm]. KLMA_80106_M8_COPII_common_ERGLA_Sec12p_Sar1p_Sec23p_Sec24p_Erv29p COPII formation, no gene assigned.
- H2O [cytoplasm] + GTP [cytoplasm] + KLMA 80106 M8 COP coated [cytoplasm] → H+ [cytoplasm] + phosphate [cytoplasm] + GDP [cytoplasm] + KLMA 80106 M8[Golgi] [Golgi]. KLMA_80106_M8_COPII_common_ERGLA_Ypt1p_Uso1p_bug1p_Bet3p_Bet5p_Trs20p_Trs23p_Trs31p_Trs33p COPII fusion, no gene assigned.
- 7 H2O[endoplasmic reticulum] + 7 ATP [endoplasmic reticulum] + KLMA_80106_M9 [endoplasmic reticulum] → 7 H+[endoplasmic reticulum] + 7 phosphate [endoplasmic reticulum] + 7 ADP [endoplasmic reticulum] + KLMA_80106_M9_misf [endoplasmic reticulum]. KLMA 80106 M9 ERAD misfold sec Kar2p complex, no gene assigned.
- 2 H2O[endoplasmic reticulum] + KLMA_80106_M9_misf_G1 [endoplasmic reticulum] → 2 D-mannose [endoplasmic reticulum] + KLMA_80106_M9_misf_G2 [endoplasmic reticulum]. KLMA_80106_M9_ER demanosylation_s_ERAD3A_sec_Mns1p_complex, no gene assigned.
- 2 H2O[endoplasmic reticulum] + KLMA_80106_M9_misf_G2 [endoplasmic reticulum] → 2 D-mannose [endoplasmic reticulum] + KLMA_80106_M9_misf_G3 [endoplasmic reticulum]. KLMA_80106_M9_ERNG_FL_NG_Htm1p_Pdi1P complex ER demanosylation, no gene assigned.
- 70 H2O[endoplasmic reticulum] + 70 ATP [endoplasmic reticulum] + KLMA_80106_M9_misf2 [endoplasmic reticulum] → 70 H+[endoplasmic reticulum] + 70 phosphate [endoplasmic reticulum] + 70 ADP [endoplasmic reticulum] + KLMA_80106_M9_misfolding_acc [endoplasmic reticulum]. KLMA 80106 M9 cycle accumulation sec acc kar2p complex, no gene assigned.
- H2O[endoplasmic reticulum] + KLMA_80122_GPI_G2 [endoplasmic reticulum] → oleate [endoplasmic reticulum] + KLMA_80122_GPI_G3 [endoplasmic reticulum]. KLMA_80122_GPI_removal of the unsaturated acyl chain at the sn-2 position of diacylglycerol to form lyso-GPI_Per1p, no gene assigned.
- H2O[endoplasmic reticulum] + KLMA_80122_GPI_G6_OG_M1_M9_misf_G1 [endoplasmic reticulum] → D-mannose [endoplasmic reticulum] + KLMA_80122_GPI_G6_OG_M1_M9_misf_G2 [endoplasmic reticulum]. KLMA_80122_GPI_G6_OG_M1_M9_ER demanosylation_s_ERAD3A_sec_Mns1p_complex, no gene assigned.
- H2O[endoplasmic reticulum] + KLMA_80122_GPI_G6_OG_M1_M9_misf_G2 [endoplasmic reticulum] → D-mannose [endoplasmic reticulum] + KLMA_80122_GPI_G6_OG_M1_M9_misf_G3 [endoplasmic reticulum]. KLMA_80122_GPI_G6_OG_M1_M9_ERNG_FL_NG_Htm1p_Pdi1P complex ER demanosylation, no gene assigned.
- H2O[endoplasmic reticulum] + KLMA_80122_GPI_G6_OG_M1_M9_misf_G3 [endoplasmic reticulum] → 6-O-2-O-alpha-D-mannosyl-(1-2)-{alpha-D-mannosyl-2-O-((2-aminoethyl)phosphoryl)-(1-2)-alpha-D-mannosyl-(1-6)-2-O-((2-aminoethyl)phosphoryl)-alpha-D-mannosyl-(1-4)-alpha-D-glucosaminyl}-O-inositol-P-ceramide C (C26) [endoplasmic reticulum] + KLMA_80122_GPI_G6_OG_M1_M9_misf_G4 [endoplasmic reticulum]. KLMA 80122 GPI G6 OG M1 M9 GPImisfoldII, no gene assigned.
- 100 H2O[endoplasmic reticulum] + 100 ATP [endoplasmic reticulum] + KLMA_80122_GPI_G6_OG_M1_M9_misf2 [endoplasmic reticulum] → 100 H+[endoplasmic reticulum] + 100 phosphate [endoplasmic reticulum] + 100 ADP [endoplasmic reticulum] + KLMA_80122_GPI_G6_OG_M1_M9_misfolding_acc [endoplasmic reticulum]. KLMA 80122 GPI G6 OG M1 M9 cycle accumulation sec acc kar2p complex, no gene assigned.
- H2O[endoplasmic reticulum] + KLMA_80123_G3M9 [endoplasmic reticulum] → D-glucose[endoplasmic reticulum] + KLMA_80123_G2M9 [endoplasmic reticulum]. KLMA_80123_ERNG_FLI_NG_Cwh41p_complex ER Glycan trimming I, no gene assigned.
- H2O[endoplasmic reticulum] + KLMA_80123_G2M9 [endoplasmic reticulum] → D-glucose[endoplasmic reticulum] + KLMA_80123_G1M9 [endoplasmic reticulum]. KLMA_80123_ERNG_FLII_NG_Rot2p_complex ER Glycan trimming II, no gene assigned.
- H2O[endoplasmic reticulum] + KLMA_80123_G1M9 [endoplasmic reticulum] → D-glucose[endoplasmic reticulum] + KLMA_80123_M9 [endoplasmic reticulum]. KLMA_80123_ERNG_FLIII_NG_Rot2p_complex ER Glycan trimming III, no gene assigned.
- H2O[endoplasmic reticulum] + KLMA_80123_M9 [endoplasmic reticulum] → D-mannose [endoplasmic reticulum] + KLMA_80123_M8 [endoplasmic reticulum]. KLMA_80123_ERNG_FLIV_NG_Mns1p_complex ER demanosylation I, no gene assigned.
- H2O[endoplasmic reticulum] + GTP [endoplasmic reticulum] + KLMA_80123_M8 [endoplasmic reticulum] → H+[endoplasmic reticulum] + GDP [endoplasmic reticulum] + phosphate [endoplasmic reticulum] + KLMA_80123_M8_COP_coated [endoplasmic reticulum]. KLMA_80123_M8_COPII_TransM_ERGL1B_sec_Sec12p_Sar1p_Sec23p_Sec24p_Bet1p_Bos1p_complex Pre budding complex forming for soluble proteins, no gene assigned.
- KLMA_80123_M8_COP_coated [endoplasmic reticulum] → KLMA 80123 M8 COP coated [cytoplasm]. KLMA_80123_M8_COPII_common_ERGLA_Sec12p_Sar1p_Sec23p_Sec24p_Erv29p COPII formation, no gene assigned.
- H2O [cytoplasm] + GTP [cytoplasm] + KLMA 80123 M8 COP coated [cytoplasm] → H+ [cytoplasm] + phosphate [cytoplasm] + GDP [cytoplasm] + KLMA 80123 M8[Golgi] [Golgi]. KLMA_80123_M8_COPII_common_ERGLA_Ypt1p_Uso1p_bug1p_Bet3p_Bet5p_Trs20p_Trs23p_Trs31p_Trs33p COPII fusion, no gene assigned.
- 10 H2O[endoplasmic reticulum] + 10 ATP [endoplasmic reticulum] + KLMA_80123_M9 [endoplasmic reticulum] → 10 H+[endoplasmic reticulum] + 10 phosphate [endoplasmic reticulum] + 10 ADP [endoplasmic reticulum] + KLMA_80123_M9_misf [endoplasmic reticulum]. KLMA 80123 M9 ERAD misfold sec Kar2p complex, no gene assigned.
- H2O[endoplasmic reticulum] + KLMA_80123_M9_misf_G1 [endoplasmic reticulum] → D-mannose [endoplasmic reticulum] + KLMA_80123_M9_misf_G2 [endoplasmic reticulum]. KLMA_80123_M9_ER demanosylation_s_ERAD3A_sec_Mns1p_complex, no gene assigned.
- H2O[endoplasmic reticulum] + KLMA_80123_M9_misf_G2 [endoplasmic reticulum] → D-mannose [endoplasmic reticulum] + KLMA_80123_M9_misf_G3 [endoplasmic reticulum]. KLMA_80123_M9_ERNG_FL_NG_Htm1p_Pdi1P complex ER demanosylation, no gene assigned.
- 100 H2O[endoplasmic reticulum] + 100 ATP [endoplasmic reticulum] + KLMA_80123_M9_misf2 [endoplasmic reticulum] → 100 H+[endoplasmic reticulum] + 100 phosphate [endoplasmic reticulum] + 100 ADP [endoplasmic reticulum] + KLMA_80123_M9_misfolding_acc [endoplasmic reticulum]. KLMA 80123 M9 cycle accumulation sec acc kar2p complex, no gene assigned.
- 3 H2O[endoplasmic reticulum] + KLMA_80151_G3M9 [endoplasmic reticulum] → 3 D-glucose[endoplasmic reticulum] + KLMA_80151_G2M9 [endoplasmic reticulum]. KLMA_80151_ERNG_FLI_NG_Cwh41p_complex ER Glycan trimming I, no gene assigned.
- 3 H2O[endoplasmic reticulum] + KLMA_80151_G2M9 [endoplasmic reticulum] → 3 D-glucose[endoplasmic reticulum] + KLMA_80151_G1M9 [endoplasmic reticulum]. KLMA_80151_ERNG_FLII_NG_Rot2p_complex ER Glycan trimming II, no gene assigned.
- 3 H2O[endoplasmic reticulum] + KLMA_80151_G1M9 [endoplasmic reticulum] → 3 D-glucose[endoplasmic reticulum] + KLMA_80151_M9 [endoplasmic reticulum]. KLMA_80151_ERNG_FLIII_NG_Rot2p_complex ER Glycan trimming III, no gene assigned.
- 3 H2O[endoplasmic reticulum] + KLMA_80151_M9 [endoplasmic reticulum] → 3 D-mannose [endoplasmic reticulum] + KLMA_80151_M8 [endoplasmic reticulum]. KLMA_80151_ERNG_FLIV_NG_Mns1p_complex ER demanosylation I, no gene assigned.
- H2O[endoplasmic reticulum] + GTP [endoplasmic reticulum] + KLMA_80151_M8 [endoplasmic reticulum] → H+[endoplasmic reticulum] + GDP [endoplasmic reticulum] + phosphate [endoplasmic reticulum] + KLMA_80151_M8_COP_coated [endoplasmic reticulum]. KLMA_80151_M8_s_COPII_normal_ERGL1A_sec_Sec12p_Sar1p_Sec23p_Sec24p_Erv29p_Bet1p_Bos1p_complex Pre budding complex forming for soluble proteins, no gene assigned.
- KLMA_80151_M8_COP_coated [endoplasmic reticulum] → KLMA 80151 M8 COP coated [cytoplasm]. KLMA_80151_M8_COPII_common_ERGLA_Sec12p_Sar1p_Sec23p_Sec24p_Erv29p COPII formation, no gene assigned.
- H2O [cytoplasm] + GTP [cytoplasm] + KLMA 80151 M8 COP coated [cytoplasm] → H+ [cytoplasm] + phosphate [cytoplasm] + GDP [cytoplasm] + KLMA 80151 M8[Golgi] [Golgi]. KLMA_80151_M8_COPII_common_ERGLA_Ypt1p_Uso1p_bug1p_Bet3p_Bet5p_Trs20p_Trs23p_Trs31p_Trs33p COPII fusion, no gene assigned.
- 14 H2O[endoplasmic reticulum] + 14 ATP [endoplasmic reticulum] + KLMA_80151_M9 [endoplasmic reticulum] → 14 H+[endoplasmic reticulum] + 14 phosphate [endoplasmic reticulum] + 14 ADP [endoplasmic reticulum] + KLMA_80151_M9_misf [endoplasmic reticulum]. KLMA 80151 M9 ERAD misfold sec Kar2p complex, no gene assigned.
- 6-O-2-O-((2-aminoethyl)phosphoryl)-alpha-D-mannosyl-(1-2)-{alpha-D-mannosyl-2-O-((2-aminoethyl)phosphoryl)-(1-2)-alpha-D-mannosyl-(1-6)-2-O-((2-aminoethyl)phosphoryl)-alpha-D-mannosyl-(1-4)-alpha-D-glucosaminyl}-O-acyl-1-phosphatidyl-1D-myo-inositol [endoplasmic reticulum] + KLMA_70218 [endoplasmic reticulum] → H2O[endoplasmic reticulum] + KLMA_70218_GPI_G1 [endoplasmic reticulum]. KLMA_70218_GPI_the luminal part of the protein is attached to a GPI anchor via a phosphoethanolaminethe luminal part of the protein is attached to a GPI anchor via a phosphoethanolamine_GPIR_complex, no gene assigned.
- KLMA_70218_GPI_G1 [endoplasmic reticulum] → palmitate [endoplasmic reticulum membrane] + KLMA_70218_GPI_G2 [endoplasmic reticulum]. KLMA_70218_GPI_removes the acyl chain from the inositol_Bst1p, no gene assigned.
- 3 H2O[endoplasmic reticulum] + KLMA_80151_M9_misf_G1 [endoplasmic reticulum] → 3 D-mannose [endoplasmic reticulum] + KLMA_80151_M9_misf_G2 [endoplasmic reticulum]. KLMA_80151_M9_ER demanosylation_s_ERAD3A_sec_Mns1p_complex, no gene assigned.
- 3 H2O[endoplasmic reticulum] + KLMA_80151_M9_misf_G2 [endoplasmic reticulum] → 3 D-mannose [endoplasmic reticulum] + KLMA_80151_M9_misf_G3 [endoplasmic reticulum]. KLMA_80151_M9_ERNG_FL_NG_Htm1p_Pdi1P complex ER demanosylation, no gene assigned.
- 140 H2O[endoplasmic reticulum] + 140 ATP [endoplasmic reticulum] + KLMA_80151_M9_misf2 [endoplasmic reticulum] → 140 H+[endoplasmic reticulum] + 140 phosphate [endoplasmic reticulum] + 140 ADP [endoplasmic reticulum] + KLMA_80151_M9_misfolding_acc [endoplasmic reticulum]. KLMA 80151 M9 cycle accumulation sec acc kar2p complex, no gene assigned.
- 14 H2O[endoplasmic reticulum] + 14 ATP [endoplasmic reticulum] + KLMA_80174 [endoplasmic reticulum] → 14 H+[endoplasmic reticulum] + 14 phosphate [endoplasmic reticulum] + 14 ADP [endoplasmic reticulum] + KLMA_80174_misf [endoplasmic reticulum]. KLMA 80174 ERAD misfold sec Kar2p complex, no gene assigned.
- 140 H2O[endoplasmic reticulum] + 140 ATP [endoplasmic reticulum] + KLMA_80174_misf2 [endoplasmic reticulum] → 140 H+[endoplasmic reticulum] + 140 phosphate [endoplasmic reticulum] + 140 ADP [endoplasmic reticulum] + KLMA_80174_misfolding_acc [endoplasmic reticulum]. KLMA 80174 cycle accumulation sec acc kar2p complex, no gene assigned.
- H2O[endoplasmic reticulum] + GTP [endoplasmic reticulum] + KLMA_80174 [endoplasmic reticulum] → H+[endoplasmic reticulum] + GDP [endoplasmic reticulum] + phosphate [endoplasmic reticulum] + KLMA_80174_COP_coated [endoplasmic reticulum]. KLMA_80174_COPII_TransM_ERGL1B_sec_Sec12p_Sar1p_Sec23p_Sec24p_Bet1p_Bos1p_complex Pre budding complex forming for soluble proteins, no gene assigned.
- KLMA_80174_COP_coated [endoplasmic reticulum] → KLMA 80174 COP coated [cytoplasm]. KLMA_80174_COPII_common_ERGLA_Sec12p_Sar1p_Sec23p_Sec24p_Erv29p COPII formation, no gene assigned.
- H2O [cytoplasm] + GTP [cytoplasm] + KLMA 80174 COP coated [cytoplasm] → H+ [cytoplasm] + phosphate [cytoplasm] + GDP [cytoplasm] + KLMA_80174[Golgi] [Golgi]. KLMA_80174_COPII_common_ERGLA_Ypt1p_Uso1p_bug1p_Bet3p_Bet5p_Trs20p_Trs23p_Trs31p_Trs33p COPII fusion, no gene assigned.
- 13 H2O[endoplasmic reticulum] + 13 ATP [endoplasmic reticulum] + KLMA_80179 [endoplasmic reticulum] → 13 H+[endoplasmic reticulum] + 13 phosphate [endoplasmic reticulum] + 13 ADP [endoplasmic reticulum] + KLMA_80179_misf [endoplasmic reticulum]. KLMA 80179 ERAD misfold sec Kar2p complex, no gene assigned.
- 130 H2O[endoplasmic reticulum] + 130 ATP [endoplasmic reticulum] + KLMA_80179_misf2 [endoplasmic reticulum] → 130 H+[endoplasmic reticulum] + 130 phosphate [endoplasmic reticulum] + 130 ADP [endoplasmic reticulum] + KLMA_80179_misfolding_acc [endoplasmic reticulum]. KLMA 80179 cycle accumulation sec acc kar2p complex, no gene assigned.
- H2O[endoplasmic reticulum] + GTP [endoplasmic reticulum] + KLMA_80179 [endoplasmic reticulum] → H+[endoplasmic reticulum] + GDP [endoplasmic reticulum] + phosphate [endoplasmic reticulum] + KLMA_80179_COP_coated [endoplasmic reticulum]. KLMA_80179_COPII_TransM_ERGL1B_sec_Sec12p_Sar1p_Sec23p_Sec24p_Bet1p_Bos1p_complex Pre budding complex forming for soluble proteins, no gene assigned.
- KLMA_80179_COP_coated [endoplasmic reticulum] → KLMA 80179 COP coated [cytoplasm]. KLMA_80179_COPII_common_ERGLA_Sec12p_Sar1p_Sec23p_Sec24p_Erv29p COPII formation, no gene assigned.
- H2O [cytoplasm] + GTP [cytoplasm] + KLMA 80179 COP coated [cytoplasm] → H+ [cytoplasm] + phosphate [cytoplasm] + GDP [cytoplasm] + KLMA_80179[Golgi] [Golgi]. KLMA_80179_COPII_common_ERGLA_Ypt1p_Uso1p_bug1p_Bet3p_Bet5p_Trs20p_Trs23p_Trs31p_Trs33p COPII fusion, no gene assigned.
- 8 H2O[endoplasmic reticulum] + 8 ATP [endoplasmic reticulum] + KLMA_80185 [endoplasmic reticulum] → 8 H+[endoplasmic reticulum] + 8 phosphate [endoplasmic reticulum] + 8 ADP [endoplasmic reticulum] + KLMA_80185_misf [endoplasmic reticulum]. KLMA 80185 ERAD misfold sec Kar2p complex, no gene assigned.
- 80 H2O[endoplasmic reticulum] + 80 ATP [endoplasmic reticulum] + KLMA_80185_misf2 [endoplasmic reticulum] → 80 H+[endoplasmic reticulum] + 80 phosphate [endoplasmic reticulum] + 80 ADP [endoplasmic reticulum] + KLMA_80185_misfolding_acc [endoplasmic reticulum]. KLMA 80185 cycle accumulation sec acc kar2p complex, no gene assigned.
- H2O[endoplasmic reticulum] + GTP [endoplasmic reticulum] + KLMA_80185 [endoplasmic reticulum] → H+[endoplasmic reticulum] + GDP [endoplasmic reticulum] + phosphate [endoplasmic reticulum] + KLMA_80185_COP_coated [endoplasmic reticulum]. KLMA_80185_s_COPII_normal_ERGL1A_sec_Sec12p_Sar1p_Sec23p_Sec24p_Erv29p_Bet1p_Bos1p_complex Pre budding complex forming for soluble proteins, no gene assigned.
- KLMA_80185_COP_coated [endoplasmic reticulum] → KLMA 80185 COP coated [cytoplasm]. KLMA_80185_COPII_common_ERGLA_Sec12p_Sar1p_Sec23p_Sec24p_Erv29p COPII formation, no gene assigned.
- H2O [cytoplasm] + GTP [cytoplasm] + KLMA 80185 COP coated [cytoplasm] → H+ [cytoplasm] + phosphate [cytoplasm] + GDP [cytoplasm] + KLMA_80185[Golgi] [Golgi]. KLMA_80185_COPII_common_ERGLA_Ypt1p_Uso1p_bug1p_Bet3p_Bet5p_Trs20p_Trs23p_Trs31p_Trs33p COPII fusion, no gene assigned.
- 9 H2O[endoplasmic reticulum] + KLMA_80197_G3M9 [endoplasmic reticulum] → 9 D-glucose[endoplasmic reticulum] + KLMA_80197_G2M9 [endoplasmic reticulum]. KLMA_80197_ERNG_FLI_NG_Cwh41p_complex ER Glycan trimming I, no gene assigned.
- 9 H2O[endoplasmic reticulum] + KLMA_80197_G2M9 [endoplasmic reticulum] → 9 D-glucose[endoplasmic reticulum] + KLMA_80197_G1M9 [endoplasmic reticulum]. KLMA_80197_ERNG_FLII_NG_Rot2p_complex ER Glycan trimming II, no gene assigned.
- 9 H2O[endoplasmic reticulum] + KLMA_80197_G1M9 [endoplasmic reticulum] → 9 D-glucose[endoplasmic reticulum] + KLMA_80197_M9 [endoplasmic reticulum]. KLMA_80197_ERNG_FLIII_NG_Rot2p_complex ER Glycan trimming III, no gene assigned.
- 9 H2O[endoplasmic reticulum] + KLMA_80197_M9 [endoplasmic reticulum] → 9 D-mannose [endoplasmic reticulum] + KLMA_80197_M8 [endoplasmic reticulum]. KLMA_80197_ERNG_FLIV_NG_Mns1p_complex ER demanosylation I, no gene assigned.
- H2O[endoplasmic reticulum] + GTP [endoplasmic reticulum] + KLMA_80197_M8 [endoplasmic reticulum] → H+[endoplasmic reticulum] + GDP [endoplasmic reticulum] + phosphate [endoplasmic reticulum] + KLMA_80197_M8_COP_coated [endoplasmic reticulum]. KLMA_80197_M8_COPII_TransM_ERGL1B_sec_Sec12p_Sar1p_Sec23p_Sec24p_Bet1p_Bos1p_complex Pre budding complex forming for soluble proteins, no gene assigned.
- KLMA_80197_M8_COP_coated [endoplasmic reticulum] → KLMA 80197 M8 COP coated [cytoplasm]. KLMA_80197_M8_COPII_common_ERGLA_Sec12p_Sar1p_Sec23p_Sec24p_Erv29p COPII formation, no gene assigned.
- H2O [cytoplasm] + GTP [cytoplasm] + KLMA 80197 M8 COP coated [cytoplasm] → H+ [cytoplasm] + phosphate [cytoplasm] + GDP [cytoplasm] + KLMA 80197 M8[Golgi] [Golgi]. KLMA_80197_M8_COPII_common_ERGLA_Ypt1p_Uso1p_bug1p_Bet3p_Bet5p_Trs20p_Trs23p_Trs31p_Trs33p COPII fusion, no gene assigned.
- 44 H2O[endoplasmic reticulum] + 44 ATP [endoplasmic reticulum] + KLMA_80197_M9 [endoplasmic reticulum] → 44 H+[endoplasmic reticulum] + 44 phosphate [endoplasmic reticulum] + 44 ADP [endoplasmic reticulum] + KLMA_80197_M9_misf [endoplasmic reticulum]. KLMA 80197 M9 ERAD misfold sec Kar2p complex, no gene assigned.
- 9 H2O[endoplasmic reticulum] + KLMA_80197_M9_misf_G1 [endoplasmic reticulum] → 9 D-mannose [endoplasmic reticulum] + KLMA_80197_M9_misf_G2 [endoplasmic reticulum]. KLMA_80197_M9_ER demanosylation_s_ERAD3A_sec_Mns1p_complex, no gene assigned.
- 9 H2O[endoplasmic reticulum] + KLMA_80197_M9_misf_G2 [endoplasmic reticulum] → 9 D-mannose [endoplasmic reticulum] + KLMA_80197_M9_misf_G3 [endoplasmic reticulum]. KLMA_80197_M9_ERNG_FL_NG_Htm1p_Pdi1P complex ER demanosylation, no gene assigned.
- 440 H2O[endoplasmic reticulum] + 440 ATP [endoplasmic reticulum] + KLMA_80197_M9_misf2 [endoplasmic reticulum] → 440 H+[endoplasmic reticulum] + 440 phosphate [endoplasmic reticulum] + 440 ADP [endoplasmic reticulum] + KLMA_80197_M9_misfolding_acc [endoplasmic reticulum]. KLMA 80197 M9 cycle accumulation sec acc kar2p complex, no gene assigned.
- 9 H2O[endoplasmic reticulum] + 9 ATP [endoplasmic reticulum] + KLMA_80204 [endoplasmic reticulum] → 9 H+[endoplasmic reticulum] + 9 phosphate [endoplasmic reticulum] + 9 ADP [endoplasmic reticulum] + KLMA_80204_misf [endoplasmic reticulum]. KLMA 80204 ERAD misfold sec Kar2p complex, no gene assigned.
- 90 H2O[endoplasmic reticulum] + 90 ATP [endoplasmic reticulum] + KLMA_80204_misf2 [endoplasmic reticulum] → 90 H+[endoplasmic reticulum] + 90 phosphate [endoplasmic reticulum] + 90 ADP [endoplasmic reticulum] + KLMA_80204_misfolding_acc [endoplasmic reticulum]. KLMA 80204 cycle accumulation sec acc kar2p complex, no gene assigned.
- H2O[endoplasmic reticulum] + GTP [endoplasmic reticulum] + KLMA_80204 [endoplasmic reticulum] → H+[endoplasmic reticulum] + GDP [endoplasmic reticulum] + phosphate [endoplasmic reticulum] + KLMA_80204_COP_coated [endoplasmic reticulum]. KLMA_80204_COPII_TransM_ERGL1B_sec_Sec12p_Sar1p_Sec23p_Sec24p_Bet1p_Bos1p_complex Pre budding complex forming for soluble proteins, no gene assigned.